fluoroacetate and fluorothreonine biosynthesis in Roseicyclus elongatus
Subsystem of Roseibacterium-elongatum (paromita98/RECONSTRUCTION-OF-GENOME-SCALE-METABOLIC-MODEL), a genome-scale metabolic model of Roseicyclus elongatus. It holds 12 reactions and 5 genes.

1. Adenosine:phosphate alpha-D-ribosyltransferase (rxn01138_c0), EC 2.4.2.1
   Phosphate + Adenosine <=> Adenine + Ribose 1-phosphate  (cytosol)
   Genes: NZ_CP004372_1_1656373_1657062

2. Deoxyadenosine:orthophosphate ribosyltransferase (rxn01859_c0), EC 2.4.2.1
   Phosphate + Deoxyadenosine <=> Adenine + deoxyribose-1-phosphate  (cytosol)
   Genes: NZ_CP004372_1_1656373_1657062

3. Deoxyguanosine:orthophosphate ribosyltransferase (rxn01446_c0), EC 2.4.2.2, 2.4.2.4
   Phosphate + Deoxyguanosine <=> Guanine + deoxyribose-1-phosphate  (cytosol)
   Genes: NZ_CP004372_1_1656373_1657062 or NZ_CP004372_1_3514472_3513186

4. guanosine:phosphate alpha-D-ribosyltransferase (rxn01548_c0), EC 2.4.2.1
   Phosphate + Guanosine <=> Ribose 1-phosphate + Guanine  (cytosol)
   Genes: NZ_CP004372_1_1656373_1657062

5. inosine:phosphate alpha-D-ribosyltransferase (rxn01358_c0), EC 2.4.2.1
   Phosphate + Inosine <=> Ribose 1-phosphate + HYXN  (cytosol)
   Genes: NZ_CP004372_1_1656373_1657062

6. Deoxyinosine:orthophosphate ribosyltransferase (rxn01985_c0), EC 2.4.2.2, 2.4.2.4
   Phosphate + Deoxyinosine <=> HYXN + deoxyribose-1-phosphate  (cytosol)
   Genes: NZ_CP004372_1_1656373_1657062 or NZ_CP004372_1_3514472_3513186

7. deoxyuridine:orthophosphate 2-deoxy-D-ribosyltransferase (rxn01799_c0), EC 2.4.2.2, 2.4.2.4
   Phosphate + Deoxyuridine <=> Uracil + deoxyribose-1-phosphate  (cytosol)
   Genes: NZ_CP004372_1_1656373_1657062 or NZ_CP004372_1_3514472_3513186

8. purine-nucleoside:phosphate ribosyltransferase (rxn01684_c0), EC 2.4.2.1
   Phosphate + Nebularine <=> Ribose 1-phosphate + Purine  (cytosol)
   Genes: NZ_CP004372_1_1656373_1657062

9. N-Ribosylnicotinamide:orthophosphate ribosyltransferase (rxn01646_c0), EC 2.4.2.1
   Phosphate + N-Ribosylnicotinamide => H+ + Nicotinamide + Ribose 1-phosphate  (cytosol)
   Genes: NZ_CP004372_1_1656373_1657062

10. Nicotinate D-ribonucleoside:orthophosphate ribosyltransferase (rxn01647_c0), EC 2.4.2.1
   Phosphate + Nicotinate D-ribonucleoside => H+ + Ribose 1-phosphate + Niacin  (cytosol)
   Genes: NZ_CP004372_1_1656373_1657062

11. Xanthosine:orthophosphate ribosyltransferase (rxn01649_c0), EC 2.4.2.1
   Phosphate + Xanthosine => Ribose 1-phosphate + XAN  (cytosol)
   Genes: NZ_CP004372_1_1656373_1657062

12. fluoroacetaldehyde:NAD+ oxidoreductase (rxn04951_c0), EC 1.2.1.69
   H2O + NAD + Fluoroacetaldehyde <=> 2 H+ + NADH + HFA  (cytosol)
   Genes: NZ_CP004372_1_2198519_2197092 or NZ_CP004372_1_561584_560139 or NZ_CP004372_1_776110_774680

Genes: NZ_CP004372_1_1656373_1657062, NZ_CP004372_1_3514472_3513186, NZ_CP004372_1_2198519_2197092, NZ_CP004372_1_561584_560139, NZ_CP004372_1_776110_774680